One subsystem of 1236608.7 (emmamglass/Bacterial_Pathogens_GENRE_Database), a genome-scale metabolic model of Moraxella catarrhalis BBH18: 42 reactions and 16 genes.
The model file names no subsystems; reactions are grouped by the subsystem or pathway that their identifiers have in BiGG, VMH, KEGG or MetaCyc, so a group may be only a fragment of its pathway.
Identifiers like mct:MCR_0840 are KEGG genes, often of other species, which seem to stand in for this genome's matching genes.

1. ACCOACr, EC 6.4.1.2
   ATP + Acetyl-CoA + H2CO3 -> Malonyl-CoA + ADP + Phosphate + H+  (cytosol)
   Genes: mct:MCR_0840 or mct:MCR_1612 or mct:MCR_1424 or mct:MCR_0841

2. FabD, EC 2.3.1.39, 2.3.1.85, 2.3.1.86
   H+ + Malonyl-CoA + ACP <-> Malonyl-acyl-carrierprotein- + CoA  (cytosol)
   Genes: mct:MCR_1554

3. 3-oxo-hexanoyl-[acyl-carrier protein] synthase, EC 2.3.1.179, 2.3.1.180, 2.3.1.41
   Butyryl-ACP + Malonyl-acyl-carrierprotein- <-> CO2 + 3-Oxohexanoyl-[acp] + ACP  (cytosol)
   Genes: mct:MCR_0224 or mct:MCR_1846

4. 3-Hydroxyhexanoyl-[Acyl-Carrier Protein] Reductase, EC 1.1.1.100, 2.3.1.85, 2.3.1.86
   D-3-Hydroxyhexanoyl-[acp] + NADP <-> 3-Oxohexanoyl-[acp] + NADPH  (cytosol)
   Genes: hqi:H9L05_06265 or mct:MCR_0461 or dmi:Desmer_1773 or mct:MCR_1553

5. 3-oxoacyl-[acyl-carrier-protein] synthase, EC 2.3.1.179, 2.3.1.180, 2.3.1.41
   Myristoyl-ACP + Malonyl-acyl-carrierprotein- <-> CO2 + 3-oxohexadecanoyl-acp + ACP  (cytosol)
   Genes: mct:MCR_0224 or mct:MCR_1846

6. (3R)-3-Hydroxypalmitoyl-[acyl-carrier-protein]:NADP+ oxidoreductase, EC 1.1.1.100, 2.3.1.85, 2.3.1.86
   R-3-hydroxypalmitoyl-acyl-carrierprotein- + NADP + 2 H+ <-> 3-oxohexadecanoyl-acp + NADPH  (cytosol)
   Genes: hqi:H9L05_06265 or mct:MCR_0461 or dmi:Desmer_1773 or mct:MCR_1553

7. 3-oxo-decanoyl-[acyl-carrier protein] synthase, EC 2.3.1.179, 2.3.1.180, 2.3.1.41
   Octanoyl-ACP + Malonyl-acyl-carrierprotein- <-> CO2 + 3-oxodecanoyl-acp + ACP  (cytosol)
   Genes: mct:MCR_0224 or mct:MCR_1846

8. (3R)-3-Hydroxydecanoyl-[acyl-carrier-protein]:NADP+ oxidoreductase, EC 1.1.1.100, 2.3.1.85, 2.3.1.86
   (R)-3-Hydroxydecanoyl-[acyl-carrier protein] + NADP <-> 3-oxodecanoyl-acp + NADPH + H+  (cytosol)
   Genes: hqi:H9L05_06265 or mct:MCR_0461 or dmi:Desmer_1773 or mct:MCR_1553

9. Beta-Ketoacyl-Acp Synthetase, EC 2.3.1.179, 2.3.1.180, 2.3.1.41
   Dodecanoyl-ACP + Malonyl-acyl-carrierprotein- <-> CO2 + 3-oxotetradecanoyl-acp + ACP  (cytosol)
   Genes: mct:MCR_0224 or mct:MCR_1846

10. 3-Oxo-Meristoyl-[Acyl-Carrier Protein] Reductase, EC 1.1.1.100, 2.3.1.85, 2.3.1.86
   HMA + NADP <-> 3-oxotetradecanoyl-acp + NADPH  (cytosol)
   Genes: hqi:H9L05_06265 or mct:MCR_0461 or dmi:Desmer_1773 or mct:MCR_1553

11. 3-oxo-octanoyl-[acyl-carrier protein] synthase, EC 2.3.1.179, 2.3.1.180, 2.3.1.41
   Hexanoyl-ACP + H+ + Malonyl-acyl-carrierprotein- <-> CO2 + 3-oxooctanoyl-acp + ACP  (cytosol)
   Genes: mct:MCR_0224 or mct:MCR_1846

12. (3R)-3-Hydroxyoctanoyl-[acyl-carrier-protein]:NADP+ oxidoreductase, EC 1.1.1.100, 2.3.1.85, 2.3.1.86
   (R)-3-Hydroxyoctanoyl-[acyl-carrier protein] + NADP <-> 3-oxooctanoyl-acp + NADPH + H+  (cytosol)
   Genes: hqi:H9L05_06265 or mct:MCR_0461 or dmi:Desmer_1773 or mct:MCR_1553

13. Acetoacetyl-[Acyl-Carrier Protein] Synthase, EC 2.3.1.179, 2.3.1.180, 2.3.1.41
   Acetyl-ACP + Malonyl-acyl-carrierprotein- <-> CO2 + Acetoacetyl-ACP + ACP  (cytosol)
   Genes: mct:MCR_0224 or mct:MCR_1846

14. (3R)-3-Hydroxybutanoyl-[acyl-carrier protein]:NADP+ oxidoreductase, EC 1.1.1.100, 2.3.1.85, 2.3.1.86
   (R)-3-Hydroxybutanoyl-[acyl-carrier protein] + NADP <-> Acetoacetyl-ACP + NADPH  (cytosol)
   Genes: hqi:H9L05_06265 or mct:MCR_0461 or dmi:Desmer_1773 or mct:MCR_1553

15. 3-oxo-dodecanoyl-[acyl-carrier protein] synthase, EC 2.3.1.179, 2.3.1.180, 2.3.1.41
   Decanoyl-ACP + Malonyl-acyl-carrierprotein- <-> CO2 + 3-oxododecanoyl-acp + ACP  (cytosol)
   Genes: mct:MCR_0224 or mct:MCR_1846

16. 3-Oxo-Dodecanoyl-[Acyl-Carrier Protein] Reductase, EC 1.1.1.100, 2.3.1.85, 2.3.1.86
   D-3-Hydroxydodecanoyl-[acp] + NADP <-> 3-oxododecanoyl-acp + NADPH  (cytosol)
   Genes: hqi:H9L05_06265 or mct:MCR_0461 or dmi:Desmer_1773 or mct:MCR_1553

17. 3-Oxoacyl-[Acyl-Carrier-Protein] Synthase Homolog, EC 2.3.1.-, 2.3.1.179, 2.3.1.41
   hexadecanoyl-acp + H+ + Malonyl-acyl-carrierprotein- <-> CO2 + ACP + 3-Oxostearoyl-[acp]  (cytosol)
   Genes: mct:MCR_0224 or mct:MCR_1846

18. 3-oxoacyl-[acyl-carrier-protein] reductase, EC 1.1.1.100
   3-Oxostearoyl-[acp] + NADPH + H+ <-> 3-Hydroxystearoyl-[acp] + NADP  (cytosol)
   Genes: hqi:H9L05_06265 or mct:MCR_0461 or dmi:Desmer_1773 or mct:MCR_1553

19. 3-Hydroxyacyl-Thioester Dehydratase, EC 4.2.1.-
   3-Hydroxystearoyl-[acp] <-> (2E)-Octadecenoyl-[acp] + H2O  (cytosol)
   Genes: mct:MCR_0548

20. Trans-Octadec-2-Enoyl-[Acyl-Carrier-Protein] Reductase, EC 1.3.1.-, 1.3.1.9
   Stearoyl-[acyl-carrier protein] + NAD <-> NADH + H+ + (2E)-Octadecenoyl-[acp]  (cytosol)
   Genes: mct:MCR_1078

21. Acyl-Coenzyme A Ligase, EC 6.2.1.3
   Palmitate + ATP + CoA -> PPi + AMP + H+ + Palmitoyl-CoA  (cytosol)
   Genes: bgm:CAL15_20670 or mct:MCR_1389 or mcat:MC25239_01346

22. Fatty-Acid Synthase, EC 2.3.1.85, 2.3.1.86, 4.2.1.58
   (R)-3-Hydroxyoctanoyl-[acyl-carrier protein] <-> (2E)-Octenoyl-[acp] + H2O  (cytosol)
   Genes: mct:MCR_0548

23. Enoyl-[Acyl-Carrier-Protein] Reductase (Nadph) (N-C8:0), EC 1.3.1.10, 1.3.1.39, 2.3.1.85
   NADPH + H+ + (2E)-Octenoyl-[acp] <-> NADP + Octanoyl-ACP  (cytosol)
   Genes: mct:MCR_1078

24. Trans Oct-2-Enoyl-[Acp] Reductase, EC 1.3.1.9, 2.3.1.86
   NAD + Octanoyl-ACP <-> NADH + H+ + (2E)-Octenoyl-[acp]  (cytosol)
   Genes: mct:MCR_1078

25. Fatty-Acid Synthase, EC 2.3.1.85, 2.3.1.86, 4.2.1.58
   D-3-Hydroxyhexanoyl-[acp] <-> (2E)-Hexenoyl-[acp] + H2O  (cytosol)
   Genes: mct:MCR_0548

26. Enoyl-[Acyl-Carrier-Protein] Reductase (Nadph) (N-C6:0), EC 1.3.1.10, 1.3.1.39, 2.3.1.85
   NADPH + H+ + (2E)-Hexenoyl-[acp] <-> NADP + Hexanoyl-ACP  (cytosol)
   Genes: mct:MCR_1078

27. Trans Hex-2-Enoyl-[Acp]-Reductase, EC 1.3.1.9, 2.3.1.86
   NAD + Hexanoyl-ACP <-> NADH + H+ + (2E)-Hexenoyl-[acp]  (cytosol)
   Genes: mct:MCR_1078

28. Fatty-Acid Synthase, EC 2.3.1.85, 2.3.1.86, 4.2.1.58
   (R)-3-Hydroxydecanoyl-[acyl-carrier protein] <-> (2E)-Decenoyl-[acp] + H2O + H+  (cytosol)
   Genes: mct:MCR_0548

29. 2enoyl-acp reductase (c10:0), EC 1.3.1.9, 2.3.1.86
   NAD + Decanoyl-ACP <-> NADH + 2 H+ + (2E)-Decenoyl-[acp]  (cytosol)
   Genes: mct:MCR_1078

30. Enoyl-[Acyl-Carrier-Protein] Reductase (Nadph) (N-C10:0), EC 1.3.1.10, 2.3.1.85
   NADPH + 2 H+ + (2E)-Decenoyl-[acp] <-> NADP + Decanoyl-ACP  (cytosol)
   Genes: mct:MCR_1078

31. Crotonoyl-[Acyl-Carrier-Protein] Hydratase, EC 4.2.1.58
   (R)-3-Hydroxybutanoyl-[acyl-carrier protein] <-> But-2-enoyl-[acyl-carrier protein] + H2O  (cytosol)
   Genes: mct:MCR_0548

32. 2enoyl-acp reductase (c4:0), EC 1.3.1.9, 2.3.1.86
   NAD + Butyryl-ACP <-> NADH + 2 H+ + But-2-enoyl-[acyl-carrier protein]  (cytosol)
   Genes: mct:MCR_1078

33. Enoyl-[Acyl-Carrier-Protein] Reductase (Nadph) (N-C4:0), EC 1.3.1.10
   NADPH + 2 H+ + But-2-enoyl-[acyl-carrier protein] <-> NADP + Butyryl-ACP  (cytosol)
   Genes: mct:MCR_1078

34. Fatty-Acid Synthase, EC 2.3.1.85, 2.3.1.86, 4.2.1.58
   D-3-Hydroxydodecanoyl-[acp] <-> (2E)-Dodecenoyl-[acp] + H2O  (cytosol)
   Genes: mct:MCR_0548

35. Trans Dodec-2-Enoyl-[Acp] Reductase, EC 1.3.1.9, 2.3.1.86
   NAD + Dodecanoyl-ACP <-> NADH + 2 H+ + (2E)-Dodecenoyl-[acp]  (cytosol)
   Genes: mct:MCR_1078

36. Enoyl-[Acyl-Carrier-Protein] Reductase (Nadph) (N-C12:0), EC 1.3.1.10, 1.3.1.39, 2.3.1.85
   NADPH + 2 H+ + (2E)-Dodecenoyl-[acp] <-> NADP + Dodecanoyl-ACP  (cytosol)
   Genes: mct:MCR_1078

37. Fatty-Acid Synthase, EC 2.3.1.85, 2.3.1.86, 4.2.1.59
   HMA <-> (2E)-Tetradecenoyl-[acp] + H2O  (cytosol)
   Genes: mct:MCR_0548

38. C-acyltransferase(decarboxylating, oxoacyl- and enoyl-reducing), EC 1.3.1.9, 2.3.1.86
   NAD + Myristoyl-ACP <-> NADH + 2 H+ + (2E)-Tetradecenoyl-[acp]  (cytosol)
   Genes: mct:MCR_1078

39. C-acyltransferase(decarboxylating, oxoacyl- and enoyl-reducing and, EC 1.3.1.10, 2.3.1.85
   NADP + Myristoyl-ACP <-> NADPH + 2 H+ + (2E)-Tetradecenoyl-[acp]  (cytosol)
   Genes: mct:MCR_1078

40. Fatty-Acid Synthase, EC 2.3.1.85, 2.3.1.86, 4.2.1.61
   2 H+ + R-3-hydroxypalmitoyl-acyl-carrierprotein- <-> (2E)-Hexadecenoyl-[acp] + H2O  (cytosol)
   Genes: mct:MCR_0548

41. Hexadecanoyl-[Acyl-Carrier Protein:Malonyl-Coa, EC 1.3.1.10, 2.3.1.85
   NADPH + H+ + (2E)-Hexadecenoyl-[acp] <-> NADP + hexadecanoyl-acp  (cytosol)
   Genes: mct:MCR_1078

42. 2enoyl-acp reductase (c16:0), EC 1.3.1.9, 2.3.1.86
   NAD + hexadecanoyl-acp <-> NADH + H+ + (2E)-Hexadecenoyl-[acp]  (cytosol)
   Genes: mct:MCR_1078

Subsystem: Fatty acid biosynthesis